One subsystem of SRR9221957.asm1 (Gibbons-Lab/2021_microbiome_course_data), a genome-scale metabolic model of an organism or community that the file does not name: 8 reactions and 7 genes.
The model file names no subsystems; reactions are grouped by the subsystem or pathway that their identifiers have in BiGG, VMH, KEGG or MetaCyc, so a group may be only a fragment of its pathway.

1. Beta-ureidopropionase, EC 3.5.1.6
   N-Carbamoyl-beta-alanine + H2O + 2 H+ -> Beta-Alanine + CO2 + Ammonium  (cytosol)
   Rhea 11184, 11185; KEGG R00905; MetaNetX MNXR96347

2. DCMP deaminase, EC 3.5.4.12
   DCMP + H2O + H+ -> DUMP + Ammonium  (cytosol)
   Genes: k79_150_18 or k79_20_16 or k79_30_12
   Rhea 22924, 22925; KEGG R01663; MetaNetX MNXR97185

3. Pyrimidine-nucleoside phosphorylase (cytosine), EC 2.4.2.2
   Cytosine + Alpha-D-Ribose 1-phosphate <-> Cytidine + Phosphate  (cytosol)
   Genes: k79_79_50
   KEGG R02296; MetaNetX MNXR103376

4. ITP:cytidine 5'-phosphotransferase, EC 2.7.1.48
   Cytidine + ITP -> CMP + H+ + IDP  (cytosol)
   Genes: k79_26_48
   KEGG R00962; MetaNetX MNXR100885

5. Pyruvate kinase(5), EC 2.7.1.40
   H+ + IDP + Phosphoenolpyruvate -> ITP + Pyruvate  (cytosol)
   Genes: k79_130_12
   KEGG R00724; MetaNetX MNXR103374

6. Uridine kinase (ITP:Uridine), EC 2.7.1.48
   ITP + Uridine -> H+ + IDP + UMP  (cytosol)
   Genes: k79_26_48
   KEGG R00970; MetaNetX MNXR105164

7. RNTR3_2
   CTP + Reduced FMN -> DCTP + FMN C17H19N4O9P + H2O  (cytosol)
   Genes: k79_70_2

8. RNTR4_2
   Reduced FMN + UTP -> DUTP + FMN C17H19N4O9P + H2O  (cytosol)
   Genes: k79_70_2

Genes: k79_150_18, k79_20_16, k79_30_12, k79_26_48, k79_130_12, k79_79_50, k79_70_2

Subsystem: Pyrimidine metabolism